One subsystem of EMBL GEMs Erysipelothrix rhusiopathiae str Fujisawa, a genome-scale metabolic model of Erysipelothrix rhusiopathiae str Fujisawa: 10 reactions and 3 genes.
The model file names no subsystems; reactions are grouped by the subsystem or pathway that their identifiers have in BiGG, VMH, KEGG or MetaCyc, so a group may be only a fragment of its pathway.

- H2O + 3'-AMP → Adenosine + Phosphate in the cytosol. 3  nucleotidase  3  AMP (EC 3.1.3.6), encoded by WP_013853145.1.
- H2O + 3'-UMP → Phosphate + Uridine in the cytosol. 3  nucleotidase  3  UMP (EC 3.1.3.6), encoded by WP_013853145.1.
- H2O + 3'-cmp → Cytidine + Phosphate in the cytosol. 3  nucleotidase  3  cMP (EC 3.1.3.6), encoded by WP_013853145.1.
- H2O + 3'-GMP → Guanosine + Phosphate in the cytosol. 3  nucleotidase  guanosine 3  phosphate (EC 3.1.3.6), encoded by WP_013853145.1.
- ATP + Deoxycytidine → ADP + DCMP + H+ in the cytosol. Deoxycytidine kinase (EC 2.7.1.145, 2.7.1.213, 2.7.1.74), encoded by WP_013852662.1.
- GTP + NAD+ → GDP + H+ + NADP+ in the cytosol. NAD kinase  GTP (EC 2.7.1.23), encoded by WP_013852383.1.
- DATP + NAD+ → DADP + H+ + NADP+ in the cytosol. NAD kinase  dATP (EC 2.7.1.23), encoded by WP_013852383.1.
- DGTP + NAD+ → DGDP + H+ + NADP+ in the cytosol. NAD kinase  dGTP (EC 2.7.1.23), encoded by WP_013852383.1.
- DCTP + NAD+ → DCDP + H+ + NADP+ in the cytosol. NAD kinase  dCTP (EC 2.7.1.23), encoded by WP_013852383.1.
- DTTP + NAD+ → DTDP + H+ + NADP+ in the cytosol. NAD kinase  dTTP (EC 2.7.1.23), encoded by WP_013852383.1.

Subsystem: Nucleotides and nucleic acids